Path2Models BMID000000141498: Folate biosynthesis
Organism: Stenotrophomonas maltophilia JV3
21 reactions and 17 genes.
The model assigns no subsystems; reactions are grouped by the KEGG pathway of their KEGG reaction, so a group may be only a fragment of its pathway. Arrows are two-way because the pipeline did not curate directions.

1. dihydrofolate:NAD+ oxidoreductase (MNXR14999_i), EC 1.5.1.3
   H(+) + NADH(2-) + folate ⇌ dihydrofolate(2-) + NAD(+)  (intracellular)
   Genes: BurJV3_0676
   KEGG R02235

2. 5,6,7,8-tetrahydrofolate:NAD+ oxidoreductase (MNXR14705_i), EC 1.5.1.3
   H(+) + NADH(2-) + dihydrofolate(2-) ⇌ (6S)-5,6,7,8-tetrahydrofolate + NAD(+)  (intracellular)
   Genes: BurJV3_0676
   KEGG R00936

3. 5,6,7,8-tetrahydrofolate:NAD+ oxidoreductase (MNXR14706_i), EC 1.5.1.3
   2 H(+) + 2 NADH(2-) + folate ⇌ (6S)-5,6,7,8-tetrahydrofolate + 2 NAD(+)  (intracellular)
   Genes: BurJV3_0676
   KEGG R00937

4. 5,6,7,8-tetrahydrofolate:NADP+ oxidoreductase (MNXR1561_i), EC 1.5.1.3
   H(+) + dihydrofolate(2-) + NADPH ⇌ NADP(+) + (6S)-5,6,7,8-tetrahydrofolate  (intracellular)
   Genes: BurJV3_0676
   KEGG R00939

5. dihydrofolate:NADP+ oxidoreductase (MNXR2269_i), EC 1.5.1.3
   H(+) + NADPH + folate ⇌ dihydrofolate(2-) + NADP(+)  (intracellular)
   Genes: BurJV3_0676
   KEGG R02236

6. 7,8-dihydropteroate:L-glutamate ligase (ADP-forming) (MNXR32670_i), EC 6.3.2.12, 6.3.2.17
   H(+) + dihydrofolate(2-) + ADP + phosphate ⇌ ATP + L-glutamate + 7,8-dihydropteroate  (intracellular)
   Genes: BurJV3_0815
   KEGG R02237

7. 2-amino-4-hydroxy-6-hydroxymethyl-7,8-dihydropteridine-diphosphate:4-aminobenzoate 2-amino-4-hydroxydihydropteridine-6-methenyltransferase (MNXR55231_i), EC 2.5.1.15
   2-Amino-4-hydroxy-6-hydroxymethyl-7,8-dihydropteridine diphosphate + 4-aminobenzoate ⇌ diphosphate(3-) + 7,8-dihydropteroate  (intracellular)
   Genes: BurJV3_1525
   KEGG R03067

8. 2-amino-4-hydroxy-6-hydroxymethyl-7,8-dihydropteridine:4-aminobenzoate 2-amino-4-hydroxydihydropteridine-6-methenyltransferase (MNXR1587_i), EC 2.5.1.15
   H2O + 7,8-dihydropteroate ⇌ 4-aminobenzoate + 2-amino-6-(hydroxymethyl)-7,8-dihydropteridin-4-ol  (intracellular)
   Genes: BurJV3_1525
   KEGG R03066

9. ATP:2-amino-4-hydroxy-6-hydroxymethyl-7,8-dihydropteridine 6'-pyrophosphotransferase (MNXR55638_i), EC 2.7.6.3
   H(+) + 2-Amino-4-hydroxy-6-hydroxymethyl-7,8-dihydropteridine diphosphate + AMP ⇌ ATP + 2-amino-6-(hydroxymethyl)-7,8-dihydropteridin-4-ol  (intracellular)
   Genes: BurJV3_1564 or BurJV3_3474
   KEGG R03503

10. 2-amino-4-hydroxy-6-(D-erythro-1,2,3-trihydroxypropyl)-7,8-dihydropteridine glycolaldehyde-lyase (MNXR1567_i), EC 4.1.2.25
   7,8-dihydroneopterin ⇌ glycolaldehyde + 2-amino-6-(hydroxymethyl)-7,8-dihydropteridin-4-ol  (intracellular)
   Genes: BurJV3_0358
   KEGG R03504

11. GTP 8,9-lyase (cyclic pyranopterin monophosphate-forming) (MNXR61132_i), EC 4.1.99.18
   H2O + GTP ⇌ diphosphate(3-) + cyclic pyranopterin monophosphate hydrate  (intracellular)
   Genes: BurJV3_2300
   KEGG R09394

12. R09395 (MNXR61133_i)
   cyclic pyranopterin monophosphate hydrate + 2 a sulfur acceptor ⇌ Molybdopterin  (intracellular)
   Genes: BurJV3_2296 or BurJV3_2297
   KEGG R09395

13. Tetrahydrofolyl-[Glu](n):L-glutamate gamma-ligase (ADP-forming) (MNXR36005_i), EC 6.3.2.17
   Tetrahydrofolyl-[Glu](n) + ATP + L-glutamate ⇌ Tetrahydrofolyl-[Glu](n) + ADP + phosphate  (intracellular)
   Genes: BurJV3_0815
   KEGG R04241

14. Tetrahydrofolate:L-glutamate gamma-ligase (ADP-forming) (MNXR55940_i), EC 6.3.2.17
   ATP + (6S)-5,6,7,8-tetrahydrofolate + L-glutamate ⇌ a tetrahydrofolate-glutamate + ADP + phosphate  (intracellular)
   Genes: BurJV3_0815
   KEGG R00942

15. 5,6,7,8-tetrahydrofolate:NADP+ oxidoreductase (MNXR14707_i), EC 1.5.1.3
   2 H(+) + 2 NADPH + folate ⇌ 2 NADP(+) + (6S)-5,6,7,8-tetrahydrofolate  (intracellular)
   Genes: BurJV3_0676
   KEGG R00940

16. 7-aminomethyl-7-carbaguanine:NADP+ oxidoreductase (MNXR8748_i), EC 1.7.1.13
   3 H(+) + 7-cyano-7-deazaguanine + 2 NADPH ⇌ 7-ammoniomethyl-7-deazaguanine + 2 NADP(+)  (intracellular)
   Genes: BurJV3_3721
   KEGG R07605

17. 7-carboxy-7-carbaguanine:ammonia ligase (ADP-forming) (MNXR19155_i), EC 6.3.4.20
   H(+) + H2O + 7-cyano-7-deazaguanine + ADP + phosphate ⇌ NH4(+) + ATP + 7-carboxy-7-deazaguanine  (intracellular)
   Genes: BurJV3_3149
   KEGG R09978

18. 6-carboxy-5,6,7,8-tetrahydropterin ammonia-lyase (MNXR61298_i), EC 4.3.99.3
   H(+) + 6-carboxy-5,6,7,8-tetrahydropterin ⇌ NH4(+) + 7-carboxy-7-deazaguanine  (intracellular)
   Genes: BurJV3_3150
   KEGG R10002

19. 2-Amino-4-hydroxy-6-(erythro-1,2,3-trihydroxypropyl) dihydropteridine triphosphate phosphohydrolase (alkaline optimum) (MNXR603_i), EC 3.1.3.1
   3 H2O + 7,8-dihydroneopterin 3'-triphosphate(4-) ⇌ 2 H(+) + 3 phosphate + 7,8-dihydroneopterin  (intracellular)
   Genes: BurJV3_1542 or BurJV3_2652 or BurJV3_2923 or BurJV3_3675
   KEGG R04620

20. 2-amino-4-hydroxy-6-(erythro-1,2,3-trihydroxypropyl) dihydropteridine triphosphate lyase (MNXR4511_i), EC 4.2.3.12
   H(+) + triphosphate(4-) + 6-pyruvoyl-5,6,7,8-tetrahydropterin ⇌ H(+) + 7,8-dihydroneopterin 3'-triphosphate(4-)  (intracellular)
   Genes: BurJV3_0495
   KEGG R04286

21. 7,8-dihydroneopterin 3'-triphosphate acetaldehyde-lyase (6-carboxy-5,6,7,8-tetrahydropterin and triphosphate-forming) (MNXR19140_i), EC 4.1.2.50
   H(+) + H2O + 7,8-dihydroneopterin 3'-triphosphate(4-) ⇌ 2 H(+) + 6-carboxy-5,6,7,8-tetrahydropterin + triphosphate(4-) + acetaldehyde  (intracellular)
   Genes: BurJV3_0495
   KEGG R09959